One subsystem of AGORA2 Campylobacter jejuni jejuni NCTC 11168, a genome-scale metabolic model of Campylobacter jejuni jejuni NCTC 11168, version 2.01: 4 reactions and 3 genes.

- Dimethylallyl diphosphate + Isopentenyl diphosphate → Geranyl diphosphate + Diphosphate in the cytosol. Dimethylallyltranstransferase (EC 2.5.1.1), encoded by (192222.29.peg.1610 or 192222.29.peg.528) and (192222.29.peg.1610 or 192222.29.peg.528) and (192222.29.peg.1610 or 192222.29.peg.528) and (192222.29.peg.1610 or 192222.29.peg.528). Rhea 22411; KEGG R01658; MetaNetX MNXR97512.
- Geranyl diphosphate + Isopentenyl diphosphate → Farnesyl diphosphate + Diphosphate in the cytosol. Geranyltranstransferase (EC 2.5.1.10), encoded by (192222.29.peg.1610 or 192222.29.peg.528) and (192222.29.peg.1610 or 192222.29.peg.528) and (192222.29.peg.1610 or 192222.29.peg.528) and (192222.29.peg.1610 or 192222.29.peg.528). Rhea 19364; KEGG R02003; MetaNetX MNXR99634.
- Farnesyl diphosphate + Isopentenyl diphosphate → 2-trans,6-trans,10-trans-geranylgeranyl diphosphate(3-) + Diphosphate in the cytosol. Farnesyltranstransferase (EC 2.5.1.29), encoded by (192222.29.peg.1610 or 192222.29.peg.528) or (192222.29.peg.1610 or 192222.29.peg.528). MetaNetX MNXR55435.
- Farnesyl diphosphate + Isopentenyl diphosphate → Diphosphate + trans,trans,cis-Geranylgeranyl diphosphate in the cytosol. Farnesyltranstransferase (Trans, Trans, Cis-Geranylgeranyl Diphosphate-Generating) (EC 2.5.1.-), encoded by 192222.29.peg.806. MetaNetX MNXR99666.

Subsystem: Cholesterol metabolism